One subsystem of Model Exported from COBRA Toolbox (emilpaulitz/PCM), a genome-scale metabolic model of an organism or community that the file does not name: 51 reactions and 24 genes.

1. trehalose-6-phosphate phosphohydrolase, EC 3.1.3.12
   H2O, water + alpha,alpha'-Trehalose 6-phosphate + 0.44695 prot_standard => Orthophosphate + 2 H+, proton + alpha,alpha-Trehalose  (chloroplast)
   Note: Imported from aragem model, gpr from Uniprot

2. G1P adenylyltransferase, EC 2.7.7.27
   Adenosine 5-triphosphate + H+, proton + Glucose 1-phosphate + 0.208749 prot_G00232 + 0.227572 prot_G00606 => Diphosphate, Pyrophosphate + ADP-Glucose  (chloroplast)
   Genes: ATIshikawa_1G14550 and ATIshikawa_2G21640

3. UDPG pyrophosphorylase (reversible), EC 2.7.7.9
   Diphosphate, Pyrophosphate + UDP-Glucose + 0.0365105 prot_G00700 => Uridine triphosphate + H+, proton + Glucose 1-phosphate  (chloroplast)
   Genes: ATIshikawa_3G51210

4. UDPG pyrophosphorylase, EC 2.7.7.9
   Uridine triphosphate + H+, proton + Glucose 1-phosphate + 0.0365105 prot_G00700 => Diphosphate, Pyrophosphate + UDP-Glucose  (chloroplast)
   Genes: ATIshikawa_3G51210

5. UDP-glucose:glycogen 4-alpha-D-glucosyltransferase, EC 2.4.1.242
   UDP-Glucose + Starch, X+1 glucose units + 1.21006 prot_G00404 => Uridine diphosphate + H+, proton + Starch, X+2 glucose units  (chloroplast)
   Genes: ATIshikawa_1G39460

6. UDP-glucose:D-fructose 2-alpha-D-glucosyltransferase (reversible), EC 2.4.1.13
   Uridine diphosphate + H+, proton + Sucrose + 0.647426 prot_Q00917 => UDP-Glucose + D-Fructose  (chloroplast)
   Genes: At5g49190
   Note: Evidence and GPR from Uniprot or BRENDA

7. UDP-glucose:glycogen 4-alpha-D-glucosyltransferase, EC 2.4.1.242
   UDP-Glucose + Starch, X+2 glucose units + 1.21006 prot_G00404 => Uridine diphosphate + H+, proton + Starch, X+3 glucose units  (chloroplast)
   Genes: ATIshikawa_1G39460

8. G1P adenylyltransferase, EC 2.7.7.27
   Adenosine 5-triphosphate + H+, proton + Glucose 1-phosphate + 0.208749 prot_G00232 + 0.225373 prot_G01471 => Diphosphate, Pyrophosphate + ADP-Glucose  (chloroplast)
   Genes: ATIshikawa_1G14550 and ATIshikawa_5G26780

9. ADP-glucose glucose-1-phosphohydrolase, EC 3.6.1.21
   H2O, water + ADP-Glucose + 1.50063 prot_Q9SZ63 => Adenosine 5-monophosphate + 2 H+, proton + Glucose 1-phosphate  (chloroplast)
   Genes: At4g11980
   Note: Imported from aragem model, gpr from Uniprot

10. G1P adenylyltransferase, EC 2.7.7.27
   Adenosine 5-triphosphate + H+, proton + Glucose 1-phosphate + 0.227572 prot_G00606 + 0.220574 prot_G01475 => Diphosphate, Pyrophosphate + ADP-Glucose  (chloroplast)
   Genes: ATIshikawa_2G21640 and ATIshikawa_5G47250

11. starch synthase, EC 2.4.1.21
   H2O, water + ADP-Glucose + 0.0610402 prot_G00919 => Adenosine 5-diphosphate + H+, proton + Starch, X+1 glucose units  (chloroplast)
   Genes: ATIshikawa_3G10200

12. G1P adenylyltransferase, EC 2.7.7.27
   Adenosine 5-triphosphate + H+, proton + Glucose 1-phosphate + 0.225373 prot_G01471 + 0.220574 prot_G01475 => Diphosphate, Pyrophosphate + ADP-Glucose  (chloroplast)
   Genes: ATIshikawa_5G26780 and ATIshikawa_5G47250

13. starch synthase, EC 2.4.1.21
   H2O, water + ADP-Glucose + 0.0825651 prot_G01143 => Adenosine 5-diphosphate + H+, proton + Starch, X+1 glucose units  (chloroplast)
   Genes: ATIshikawa_4G25850

14. G1P adenylyltransferase, EC 2.7.7.27
   Adenosine 5-triphosphate + H+, proton + Glucose 1-phosphate + 0.208749 prot_G00232 + 0.268301 prot_P55230 => Diphosphate, Pyrophosphate + ADP-Glucose  (chloroplast)
   Genes: ATIshikawa_1G14550 and At1g27680

15. starch synthase, EC 2.4.1.21
   H2O, water + ADP-Glucose + 0.0502819 prot_G01178 => Adenosine 5-diphosphate + H+, proton + Starch, X+1 glucose units  (chloroplast)
   Genes: ATIshikawa_5G30990

16. G1P adenylyltransferase, EC 2.7.7.27
   Adenosine 5-triphosphate + H+, proton + Glucose 1-phosphate + 0.220574 prot_G01475 + 0.268301 prot_P55230 => Diphosphate, Pyrophosphate + ADP-Glucose  (chloroplast)
   Genes: ATIshikawa_5G47250 and At1g27680

17. starch synthase, EC 2.4.1.21
   ADP-Glucose + Starch, X+1 glucose units + 0.0610402 prot_G00919 => Adenosine 5-diphosphate + H+, proton + Starch, X+2 glucose units  (chloroplast)
   Genes: ATIshikawa_3G10200

18. ATP:D-fructose 6-phosphotransferase, EC 2.7.1.1, 2.7.1.4
   Adenosine 5-triphosphate + H+, proton + D-Fructose + 0.00129479 prot_Q9C524 => Adenosine 5-diphosphate + D-Fructose 6-phosphate  (chloroplast)
   Genes: At1g66430

19. UDP-glucose:D-fructose-6-phosphate 2-alpha-D-glucosyltransferase, EC 2.4.1.14
   UDP-Glucose + D-Fructose 6-phosphate + 0.44695 prot_standard => Uridine diphosphate + H+, proton + Sucrose 6'-phosphate  (chloroplast)
   Note: Evidence and GPR from Uniprot or BRENDA

20. alpha-D-glucose 1,6-phosphomutase, EC 5.4.2.2
   2 H+, proton + Glucose 1-phosphate + 0.11664 prot_G01506 => D-Glucose 6-phosphate  (chloroplast)
   Genes: ATIshikawa_5G50500

21. D-glucose-6-phosphate aldose-ketose-isomerase, EC 5.3.1.9
   D-Glucose 6-phosphate + 0.00561935 prot_G01151 => D-Fructose 6-phosphate  (chloroplast)
   Genes: ATIshikawa_4G32100

22. D-glucose-6-phosphate aldose-ketose-isomerase (reversible), EC 5.3.1.9
   D-Fructose 6-phosphate + 0.0239038 prot_G01151 => D-Glucose 6-phosphate  (chloroplast)
   Genes: ATIshikawa_4G32100

23. alpha-D-glucose 1,6-phosphomutase (reversible), EC 5.4.2.2
   D-Glucose 6-phosphate + 0.0395638 prot_G01506 => 2 H+, proton + Glucose 1-phosphate  (chloroplast)
   Genes: ATIshikawa_5G50500

24. Phosphoglucomutase (reversible), EC 5.4.2.2
   Glucose 1-phosphate + 0.11664 prot_G01506 => beta-D-glucose 6-phosphate  (chloroplast)
   Genes: ATIshikawa_5G50500

25. Phosphoglucomutase, EC 5.4.2.2
   beta-D-glucose 6-phosphate + 0.0395638 prot_G01506 => Glucose 1-phosphate  (chloroplast)
   Genes: ATIshikawa_5G50500

26. 1,4-alpha-D-Glucan:orthophosphate alpha-D-glucosyltransferase (reversible), EC 3.2.1.1, 2.4.1.1
   Glucose 1-phosphate + Starch, X+2 glucose units + 0.180424 prot_G00159 => Orthophosphate + Starch, X+3 glucose units  (chloroplast)
   Genes: ATIshikawa_1G62450

27. disproportionating enzyme, EC 2.4.1.25
   2 Starch, X+3 glucose units + 0.0258515 prot_G01310 => Glucose + Starch, X+5 glucose units  (chloroplast)
   Genes: ATIshikawa_5G63210

28. amylase, EC 3.2.1.1, 3.2.1.2
   H2O, water + Starch, X+5 glucose units + 0.0184653 prot_G00159 + 0.0115842 prot_G00847 => Maltose + Starch, X+3 glucose units  (chloroplast)
   Genes: ATIshikawa_1G62450 and ATIshikawa_3G33050

29. disproportionating enzyme, EC 2.4.1.25
   Maltose + Starch, X+1 glucose units + 11.5338 prot_G01310 => Glucose + Starch, X+2 glucose units  (chloroplast)
   Genes: ATIshikawa_5G63210

30. disproportionating enzyme, EC 2.4.1.25
   Maltose + Starch, X+2 glucose units + 11.5338 prot_G01310 => Glucose + Starch, X+3 glucose units  (chloroplast)
   Genes: ATIshikawa_5G63210

31. 1,4-alpha-D-Glucan:orthophosphate alpha-D-glucosyltransferase, EC 3.2.1.1, 2.4.1.1
   Orthophosphate + Starch, X+3 glucose units + 0.277087 prot_G00159 => Glucose 1-phosphate + Starch, X+2 glucose units  (chloroplast)
   Genes: ATIshikawa_1G62450

32. (starch) phosphorylase, EC 3.2.1.1, 2.4.1.1
   Orthophosphate + Starch, X+2 glucose units + 0.277087 prot_G00159 + 0.309883 prot_Q9SD76 => Glucose 1-phosphate + Starch, X+1 glucose units  (chloroplast)
   Genes: ATIshikawa_1G62450 and At3g46970

33. starch synthase, EC 2.4.1.21
   ADP-Glucose + Starch, X+1 glucose units + 0.0825651 prot_G01143 => Adenosine 5-diphosphate + H+, proton + Starch, X+2 glucose units  (chloroplast)
   Genes: ATIshikawa_4G25850

34. starch synthase, EC 2.4.1.21
   ADP-Glucose + Starch, X+2 glucose units + 0.0610402 prot_G00919 => Adenosine 5-diphosphate + H+, proton + Starch, X+3 glucose units  (chloroplast)
   Genes: ATIshikawa_3G10200

35. amylase, EC 3.2.1.1, 3.2.1.2
   H2O, water + Starch, X+3 glucose units + 0.0184653 prot_G00159 + 0.0115842 prot_G00847 => Maltose + Starch, X+1 glucose units  (chloroplast)
   Genes: ATIshikawa_1G62450 and ATIshikawa_3G33050

36. starch synthase, EC 2.4.1.21
   ADP-Glucose + Starch, X+1 glucose units + 0.0502819 prot_G01178 => Adenosine 5-diphosphate + H+, proton + Starch, X+2 glucose units  (chloroplast)
   Genes: ATIshikawa_5G30990

37. starch synthase, EC 2.4.1.21
   ADP-Glucose + Starch, X+2 glucose units + 0.0825651 prot_G01143 => Adenosine 5-diphosphate + H+, proton + Starch, X+3 glucose units  (chloroplast)
   Genes: ATIshikawa_4G25850

38. amylase, EC 3.2.1.1, 3.2.1.2
   H2O, water + Starch, X+3 glucose units + 0.0184653 prot_G00159 + 0.0112031 prot_G00942 => Maltose + Starch, X+1 glucose units  (chloroplast)
   Genes: ATIshikawa_1G62450 and ATIshikawa_4G10680

39. amylase, EC 3.2.1.1, 3.2.1.2
   H2O, water + Starch, X+3 glucose units + 0.0184653 prot_G00159 + 0.0144462 prot_Q8L762 => Maltose + Starch, X+1 glucose units  (chloroplast)
   Genes: ATIshikawa_1G62450 and At2g32290

40. amylase, EC 3.2.1.1, 3.2.1.2
   H2O, water + Starch, X+3 glucose units + 0.0184653 prot_G00159 + 0.0121664 prot_P25853 => Maltose + Starch, X+1 glucose units  (chloroplast)
   Genes: ATIshikawa_1G62450 and At4g15210

41. amylase, EC 3.2.1.1, 3.2.1.2
   H2O, water + Starch, X+3 glucose units + 0.0184653 prot_G00159 + 0.0133145 prot_O23553 => Maltose + Starch, X+1 glucose units  (chloroplast)
   Genes: ATIshikawa_1G62450 and At4g17090

42. amylase, EC 3.2.1.1, 3.2.1.2
   H2O, water + Starch, X+3 glucose units + 0.0184653 prot_G00159 + 0.0126478 prot_Q8VYW2 => Maltose + Starch, X+1 glucose units  (chloroplast)
   Genes: ATIshikawa_1G62450 and At5g18670

43. starch synthase, EC 2.4.1.21
   ADP-Glucose + Starch, X+2 glucose units + 0.0502819 prot_G01178 => Adenosine 5-diphosphate + H+, proton + Starch, X+3 glucose units  (chloroplast)
   Genes: ATIshikawa_5G30990

44. amylase, EC 3.2.1.1, 3.2.1.2
   H2O, water + Starch, X+5 glucose units + 0.0184653 prot_G00159 + 0.0112031 prot_G00942 => Maltose + Starch, X+3 glucose units  (chloroplast)
   Genes: ATIshikawa_1G62450 and ATIshikawa_4G10680

45. amylase, EC 3.2.1.1, 3.2.1.2
   H2O, water + Starch, X+5 glucose units + 0.0184653 prot_G00159 + 0.0144462 prot_Q8L762 => Maltose + Starch, X+3 glucose units  (chloroplast)
   Genes: ATIshikawa_1G62450 and At2g32290

46. amylase, EC 3.2.1.1, 3.2.1.2
   H2O, water + Starch, X+5 glucose units + 0.0184653 prot_G00159 + 0.0121664 prot_P25853 => Maltose + Starch, X+3 glucose units  (chloroplast)
   Genes: ATIshikawa_1G62450 and At4g15210

47. amylase, EC 3.2.1.1, 3.2.1.2
   H2O, water + Starch, X+5 glucose units + 0.0184653 prot_G00159 + 0.0133145 prot_O23553 => Maltose + Starch, X+3 glucose units  (chloroplast)
   Genes: ATIshikawa_1G62450 and At4g17090

48. amylase, EC 3.2.1.1, 3.2.1.2
   H2O, water + Starch, X+5 glucose units + 0.0184653 prot_G00159 + 0.0126478 prot_Q8VYW2 => Maltose + Starch, X+3 glucose units  (chloroplast)
   Genes: ATIshikawa_1G62450 and At5g18670

49. sucrose-6F-phosphate phosphohydrolase, EC 3.1.3.24
   H2O, water + Sucrose 6'-phosphate + 0.44695 prot_standard => Orthophosphate + 2 H+, proton + Sucrose  (chloroplast)
   Note: Evidence and GPR from Uniprot or BRENDA

50. sucrose glucohydrolase, EC 3.2.1.10, 3.2.1.20, 3.2.1.26, 3.2.1.48
   H2O, water + Sucrose + 0.44695 prot_standard => Glucose + D-Fructose  (chloroplast)
   Note: Evidence and GPR from Uniprot or BRENDA

51. UDP-glucose:D-fructose 2-alpha-D-glucosyltransferase, EC 2.4.1.13
   UDP-Glucose + D-Fructose + 0.647426 prot_Q00917 => Uridine diphosphate + H+, proton + Sucrose  (chloroplast)
   Genes: At5g49190
   Note: Evidence and GPR from Uniprot or BRENDA

Genes: ATIshikawa_1G14550, ATIshikawa_2G21640, ATIshikawa_5G26780, ATIshikawa_5G47250, At1g27680, ATIshikawa_5G63210, ATIshikawa_5G50500, ATIshikawa_1G39460, At1g66430, ATIshikawa_4G32100, At5g49190, At4g11980, ATIshikawa_1G62450, At3g46970, ATIshikawa_3G10200, ATIshikawa_4G25850, ATIshikawa_5G30990, ATIshikawa_3G51210, ATIshikawa_3G33050, ATIshikawa_4G10680, At2g32290, At4g15210, At4g17090, At5g18670

Subsystem: Starch and sucrose metabolism